blankName (saracardoso/Metabolic_Models): Glucocorticoid biosynthesis
Organism: Homo sapiens
11 reactions and 8 genes.

- NAD+ + pregnenolone -> H+ + NADH + pregn-5-ene-3,20-dione in the cytosol. MAR01979 (EC 1.1.1.145), encoded by HSD3B1 or HSD3B2. PMID 2243100, 2770297, 1944309, 12832414. Rhea 43925, 43924; KEGG R02216; MetaNetX MNXR123732. Closed in the default model.
- pregn-5-ene-3,20-dione -> progesterone in the cytosol. MAR01980 (EC 5.3.3.1), encoded by HSD3B1 or HSD3B2. PMID 2243100, 2770297, 1944309, 12832414. Rhea 43929, 43928; MetaNetX MNXR123733. Closed in the default model.
- H+ + NADPH + O2 + progesterone -> 17alpha-hydroxyprogesterone + H2O + NADP+ in the cytosol. MAR01981 (EC 1.14.99.9), encoded by CYP17A1. PMID 10406467. MetaNetX MNXR124743.
- 17alpha-hydroxyprogesterone + NADPH + O2 -> 4-androstene-3,17-dione + acetate + H2O + NADP+ in the cytosol. MAR01985 (EC 1.14.99.-), encoded by CYP17A1 or BCO2. PMID 7578007, 10049998, 10049998, 7578007. KEGG R08206; MetaNetX MNXR102258. Closed in the default model.
- 17alpha-hydroxyprogesterone + H+ + NADPH + O2 -> 11-deoxycortisol + H2O + NADP+ in the cytosol. MAR01988 (EC 1.14.99.10), encoded by CYP21A2. PMID 3487786, 3038528. MetaNetX MNXR124767. Closed in the default model.
- 17alpha-hydroxyprogesterone + NADPH + O2 <-> 4-androstene-3,17-dione + acetate + H2O + NADP+ in the endoplasmic reticulum. MAR01987 (EC 1.14.99.-), encoded by CYP17A1 or BCO2. PMID 7578007, 10049998, 10049998, 7578007. KEGG R08206.
- 11-deoxycortisol + H+ + NADPH + O2 -> cortisol + H2O + NADP+ in the mitochondria. MAR01995 (EC 1.14.15.4), encoded by CYP11B1 or CYP11B2. PMID 2592361, 1741400, 9536209. KEGG R02843; MetaNetX MNXR107770, MNXR124769. Closed in the default model.
- cortisol + H+ + 2 NADPH + O2 -> 11beta-hydroxyandrost-4-ene-3,17-dione + acetate + 2 H2O + 2 NADP+ in the mitochondria. MAR02000 (EC 1.14.15.4, 1.14.99.-), encoded by CYP17A1 or CYP11B1 or CYP11B2 or BCO2. PMID 10049998. MetaNetX MNXR103723.
- cortisol + NADP+ -> cortisone + H+ + NADPH in the cytosol. MAR01996 (EC 1.1.1.146), encoded by HSD11B1. PMID 1885595. KEGG R02836; MetaNetX MNXR107764.
- cortisol + H+ + 2 NADPH + O2 -> 11beta-hydroxyandrost-4-ene-3,17-dione + acetate + 2 H2O + 2 NADP+ in the cytosol. MAR01999 (EC 1.14.15.4, 1.14.99.9), encoded by CYP17A1 or CYP11B1 or CYP11B2 or BCO2. PMID 10049998. MetaNetX MNXR103723.
- cortisol + H+ + 2 NADPH + O2 -> 11beta-hydroxyandrost-4-ene-3,17-dione + acetate + 2 H2O + 2 NADP+ in the endoplasmic reticulum. MAR02001 (EC 1.14.15.4, 1.14.99.-), encoded by CYP17A1 or CYP11B1 or CYP11B2 or BCO2. PMID 10049998. MetaNetX MNXR103724. Closed in the default model.

Genes: HSD3B1, HSD3B2, CYP17A1, BCO2, CYP21A2, CYP11B1, CYP11B2, HSD11B1